One subsystem of simCrashWS (franciscozorrilla/Chalmers-iGEM2018), a genome-scale metabolic model of an organism or community that the file does not name: 4 reactions.
The model file names no subsystems; reactions are grouped by the subsystem or pathway that their identifiers have in BiGG, VMH, KEGG or MetaCyc, so a group may be only a fragment of its pathway.

1. L alanine transaminase
   2-Oxoglutarate + L-Alanine <=> L-Glutamate + Pyruvate  (system)

2. aspartate_transaminase
   2-Oxoglutarate + L-Aspartate <=> L-Glutamate + Oxaloacetate  (system)

3. argininosuccinate_lyase
   L-Arginine + Fumarate <=> N(omega)-(L-Arginino)succinate  (system)

4. argininosuccinate_synthase
   L-Aspartate + ATP + L-Citrulline <=> AMP + N(omega)-(L-Arginino)succinate + Diphosphate  (system)

Subsystem: Alanine, aspartate and glutamate metabolism